One subsystem of Gut microbiome atlas model msp_1198, a genome-scale metabolic model of [Clostridium] sp. CAG:575 (metagenomic species pangenome msp_1198): 3 reactions.
The model file names no subsystems; reactions are grouped by the subsystem or pathway that their identifiers have in BiGG, VMH, KEGG or MetaCyc, so a group may be only a fragment of its pathway.

1. L-Alanine racemase, EC 5.1.1.1
   L-Alanine ⇌ D-Alanine  (cytosol)

2. D-AlanineD-Alanine ligase (ADP-forming), EC 6.3.2.4
   ATP + 2 D-Alanine → ADP + Phosphate + H+ + Ala-Ala  (cytosol)

3. D-Alanine:poly(ribitol phosphate) ligase (AMP-forming), EC 6.1.1.13
   ATP + D-Alanine + (Ribitol phosphate)n ⇌ PPi + AMP + O-D-Alanyl-poly(ribitol phosphate)  (cytosol)

Subsystem: D-Alanine metabolism